Pathway: Homologous recombination - Streptococcus suis BM407 (serotype 2)
KEGG pathway ssb03440
Organism: Streptococcus suis BM407 (serotype 2) (Prokaryotes > Bacteria > Bacilli > Streptococcus)
Projected from a reference pathway through KEGG orthologs, so not all of it need apply to this organism.
Only part of this genome's gene assignments is listed here.
Class: Genetic Information Processing > Replication and repair

Homologous recombination (HR) is essential for the accurate repair of DNA double-strand breaks (DSBs), potentially lethal lesions. HR takes place in the late S-G2 phase of the cell cycle and involves the generation of a single-stranded region of DNA, followed by strand invasion, formation of a Holliday junction, DNA synthesis using the intact strand as a template, branch migration and resolution. It is investigated that RecA/Rad51 family proteins play a central role. The breast cancer susceptibility protein Brca2 and the RecQ helicase BLM (Bloom syndrome mutated) are tumor suppressors that maintain genome integrity, at least in part, through HR.

[Genes]
* pnpA (SSUBM407_1792): polyribonucleotide nucleotidyltransferase [K00962; EC 2.7.7.8]
* dnaC (SSUBM407_2003): replicative DNA helicase [K02314; EC 5.6.2.3]
* dnaG (SSUBM407_1332): DNA primase [K02316; EC 2.7.7.101]
* polA (SSUBM407_0581): DNA polymerase I [K02335; EC 2.7.7.7]
* dnaE (SSUBM407_1321): DNA polymerase III alpha subunit [K02337; EC 2.7.7.7]
* dnaN (SSUBM407_0002): DNA polymerase III, beta chain [K02338; EC 2.7.7.7]
* SSUBM407_1434: putative DNA polymerase III delta subunit [K02340; EC 2.7.7.7]
* holB (SSUBM407_1206): putative DNA polymerase III, delta' subunit [K02341; EC 2.7.7.7]
* dnaH (SSUBM407_1517): DNA polymerase III subunit gamma/tau [K02343; EC 2.7.7.7]
* SSUBM407_0140: putative single stranded DNA-binding protein [K03111]
* ssb (SSUBM407_1702): single strand binding protein (SSB) [K03111]
* SSUBM407_1611: replication initiation and membrane attachment protein [K03346]
* ruvA (SSUBM407_0054): holliday junction DNA helicase RuvA [K03550]
* ruvB (SSUBM407_0043): Holliday junction DNA helicase, subunit B [K03551; EC 5.6.2.4]
* recA (SSUBM407_0058): recombination protein RecA [K03553]
* SSUBM407_0202: conserved hypothetical protein [K03581; EC 3.1.11.5]
* recO (SSUBM407_0022): DNA repair protein RecO (recombination protein O) [K03584]
* recF (SSUBM407_2024): DNA replication and repair protein RecF [K03629]
* recN (SSUBM407_1538): DNA repair protein RecN (Recombination protein N) [K03631]
* recG (SSUBM407_0304): ATP-dependent DNA helicase [K03655; EC 5.6.2.4]
* SSUBM407_0969: DNA helicase [K03657; EC 5.6.2.4]
* pcrA (SSUBM407_1148): putative ATP-dependent DNA helicase [K03657; EC 5.6.2.4]
* recU (SSUBM407_0360): recombination protein U [K03700]
* polC (SSUBM407_1816): DNA polymerase III PolC-type [K03763; EC 2.7.7.7]
* priA (SSUBM407_0369): putative primosomal protein N' [K04066; EC 5.6.2.4]
* recR (SSUBM407_0604): recombination protein RecR [K06187]
* dnaI (SSUBM407_1610): putative primosomal protein [K11144]
* rexA (SSUBM407_p015): exonuclease RexA [K16898; EC 5.6.2.4, 3.1.-.-]
* rexB (SSUBM407_p016): exonuclease RexB [K16899; EC 5.6.2.4, 3.1.-.-]
